One subsystem of AGORA 1.03 Brochothrix thermosphacta DSM 20171 = FSL F6-1036, a genome-scale metabolic model of Brochothrix thermosphacta DSM 20171 = FSL F6-1036: 3 reactions and 3 genes.

reaction | equation | compartment | EC | gene rule | PMID
Superoxide Dismutase | 2 H+ + 2 superoxide => Hydrogen peroxide + O2 | cytosol | 1.15.1.1 | g.240107.CDS.607 | -
hydrogen peroxide reductase (thioredoxin) | Hydrogen peroxide + Reduced thioredoxin => 2 H2O + Oxidized thioredoxin | cytosol | 1.11.1.15, 1.11.1.16 | g.240107.CDS.576 | -
Hydrogen-Peroxide:Hydrogen-Peroxide Oxidoreductase Ec:1.11.1.6 | 2 Hydrogen peroxide => 2 H2O + O2 | cytosol | - | g.240107.CDS.926 or g.240107.CDS.926 | -

Genes: g.240107.CDS.607, g.240107.CDS.576, g.240107.CDS.926

Subsystem: ROS detoxification